Fluorobenzoate degradation in Caulobacter crescentus (strain ATCC 19089 / CB15)
Subsystem of Path2Models BMID000000141342, a genome-scale metabolic model of Caulobacter crescentus (strain ATCC 19089 / CB15). It holds 2 reactions and 2 genes.
The model assigns no subsystems; reactions are grouped by the KEGG pathway of their KEGG reaction, so a group may be only a fragment of its pathway. Arrows are two-way because the pipeline did not curate directions.

reaction | equation | compartment | EC | gene rule | PMID
4-fluoromuconolactone lactonohydrolase | H2O + 4-Fluoromuconolactone <=> 2 H(+) + maleylacetate + fluoride | intracellular | 3.1.1.45 | CC_2358 or CC_3758 | -
5-fluoromuconolactone lactonohydrolase | H2O + 5-Fluoromuconolactone <=> 2 H(+) + maleylacetate + fluoride | intracellular | 3.1.1.45 | CC_2358 or CC_3758 | -

Genes: CC_2358, CC_3758